One subsystem of AGORA2 Staphylococcus aureus M0547, a genome-scale metabolic model of Staphylococcus aureus M0547, version 2.01: 190 reactions and 145 genes (part 2 of 2).

- ATP [cytosol] + Glycylproline [extracellular space] + Water [cytosol] => ADP [cytosol] + Glycylproline [cytosol] + proton [cytosol] + hydrogenphosphate [cytosol]. Glycyl-L-proline transport via ABC system, encoded by (U1U_RS12640 or U1U_RS12660) or (U1U_RS12635 or U1U_RS12670) or U1U_RS12655 or U1U_RS06725 or (U1U_RS12645 or U1U_RS09060 or U1U_RS12650). MetaNetX MNXR27780.
- ATP [cytosol] + Glycyl-L-tyrosine [extracellular space] + Water [cytosol] => ADP [cytosol] + Glycyl-L-tyrosine [cytosol] + proton [cytosol] + hydrogenphosphate [cytosol]. Glycyl-L-tyrosine transport via ABC system, encoded by (U1U_RS12660 or U1U_RS12640) or (U1U_RS12670 or U1U_RS12635) or U1U_RS12655 or U1U_RS06725 or (U1U_RS12650 or U1U_RS09060 or U1U_RS12645). MetaNetX MNXR29611.
- Glycine [extracellular space] + proton [extracellular space] <=> Glycine [cytosol] + proton [cytosol]. Glycine Reversible Transport via Proton Symport, encoded by 1158686.3.2491_7.peg or 1158686.3.498_7.peg. MetaNetX MNXR100368.
- Water [extracellular space] <=> Water [cytosol]. H2O Transport via Diffusion, no gene assigned. MetaNetX MNXR98641.
- Hydrogen sulfide [extracellular space] <=> Hydrogen sulfide [cytosol]. h2s transport (diffusion), no gene assigned. MetaNetX MNXR31666.
- ATP [cytosol] + Water [cytosol] + Protoheme [extracellular space] => ADP [cytosol] + proton [cytosol] + Protoheme [cytosol] + hydrogenphosphate [cytosol]. Heme transport via ABC system (EC 3.6.3.41), encoded by U1U_RS05315 and U1U_RS05320 and (U1U_RS12875 or U1U_RS08460 or U1U_RS05325). MetaNetX MNXR76153.
- ATP [cytosol] + Water [cytosol] + Hg2+ [cytosol] => ADP [cytosol] + proton [cytosol] + Hg2+ [extracellular space] + hydrogenphosphate [cytosol]. Mercury (Hg+2) ABC transporter, encoded by U1U_RS07170. MetaNetX MNXR2956.
- L-histidine [cytosol] <=> L-histidine [extracellular space]. Transport of L-Histidine by Y+ Transporter, encoded by 1158686.3.376_16.peg.
- proton [extracellular space] + L-isoleucine [extracellular space] <=> proton [cytosol] + L-isoleucine [cytosol]. L-isoleucine reversible transport via proton symport, encoded by U1U_RS09395 or U1U_RS08810 or U1U_RS14800. MetaNetX MNXR3095.
- L-isoleucine [extracellular space] + Sodium [extracellular space] => L-isoleucine [cytosol] + Sodium [cytosol]. Transport of L-Isoleucine  via Sodium Symport, encoded by 1158686.3.2145_27.peg. MetaNetX MNXR100823.
- proton [extracellular space] + Inosine [extracellular space] <=> proton [cytosol] + Inosine [cytosol]. Inosine Transport in via Proton Symport, Reversible, encoded by U1U_RS10425. MetaNetX MNXR100850.
- Lactose [extracellular space] + Phosphoenolpyruvate [cytosol] => Lactose 6-phosphate [cytosol] + Pyruvate [cytosol]. Lactose transport via PEP:Pyr PTS (EC 2.8.3.1), encoded by U1U_RS05390 or U1U_RS05395 or U1U_RS05390. MetaNetX MNXR3198.
- proton [extracellular space] + L-leucine [extracellular space] <=> proton [cytosol] + L-leucine [cytosol]. L-leucine reversible transport via proton symport, encoded by U1U_RS08810 or U1U_RS09395 or U1U_RS14800. MetaNetX MNXR3223.
- L-leucine [extracellular space] + Sodium [extracellular space] => L-leucine [cytosol] + Sodium [cytosol]. Transport of L-Leucine via Sodium Symport, encoded by 1158686.3.2145_27.peg. MetaNetX MNXR101056.
- proton [extracellular space] + L-lysine [cytosol] => proton [cytosol] + L-lysine [extracellular space]. L-lysine transport out via proton antiport (cytoplasm to extracellular), encoded by U1U_RS11810.
- proton [extracellular space] + L-lactate [extracellular space] <=> proton [cytosol] + L-lactate [cytosol]. L-Lactate Reversible Transport via Proton Symport, encoded by U1U_RS08435 or U1U_RS06235. MetaNetX MNXR101277.
- L-malate [extracellular space] + Sodium [extracellular space] <=> L-malate [cytosol] + Sodium [cytosol]. na1[c]/malate symporter, encoded by U1U_RS07845. MetaNetX MNXR27594.
- proton [extracellular space] + L-malate [extracellular space] <=> proton [cytosol] + L-malate [cytosol]. L-malate reversible transport via proton symport, encoded by U1U_RS07845. MetaNetX MNXR3409.
- ATP [cytosol] + Water [cytosol] + Maltohexaose [extracellular space] => ADP [cytosol] + proton [cytosol] + Maltohexaose [cytosol] + hydrogenphosphate [cytosol]. maltohexaose transport via ABC system, encoded by U1U_RS08955 or U1U_RS08960 or U1U_RS08945 or U1U_RS08950. MetaNetX MNXR55687.
- ATP [cytosol] + Water [cytosol] + maltotriose [extracellular space] => ADP [cytosol] + proton [cytosol] + maltotriose [cytosol] + hydrogenphosphate [cytosol]. Maltotriose transport via ABC system (EC 3.6.3), encoded by U1U_RS08955 and U1U_RS08950 and U1U_RS08945 and U1U_RS08960. MetaNetX MNXR55689.
- ATP [cytosol] + Water [cytosol] + Maltose [extracellular space] => ADP [cytosol] + proton [cytosol] + Maltose [cytosol] + hydrogenphosphate [cytosol]. maltose transport via ABC system (EC 3.6.3.19), encoded by U1U_RS08945 or U1U_RS08945 or (U1U_RS08950 and U1U_RS08955 and U1U_RS08960). MetaNetX MNXR3403.
- Maltose [extracellular space] + Phosphoenolpyruvate [cytosol] => Maltose 6-phosphate [cytosol] + Pyruvate [cytosol]. maltose transport via PEP:Pyr PTS, encoded by U1U_RS09085 and unknown gene and U1U_RS13100 and U1U_RS09085. MetaNetX MNXR3404.
- D-Mannose 6-phosphate [extracellular space] + 2 hydrogenphosphate [cytosol] => D-Mannose 6-phosphate [cytosol] + 2 hydrogenphosphate [extracellular space]. Mannose-6-phosphate transport via phosphate antiport, encoded by U1U_RS08985. MetaNetX MNXR3419.
- ATP [cytosol] + Water [cytosol] + D-Mannose [extracellular space] => ADP [cytosol] + proton [cytosol] + D-Mannose [cytosol] + hydrogenphosphate [cytosol]. mannose transport via ABC transporter, no gene assigned.
- D-Mannose [extracellular space] + Phosphoenolpyruvate [cytosol] => D-Mannose 6-phosphate [cytosol] + Pyruvate [cytosol]. D-mannose transport via PEP:Pyr PTS, encoded by U1U_RS13100 and U1U_RS07585 and U1U_RS07585 and unknown gene and U1U_RS07585. MetaNetX MNXR3429.
- ATP [cytosol] + Water [cytosol] + L-methionyl-L-alanine [extracellular space] => ADP [cytosol] + proton [cytosol] + L-methionyl-L-alanine [cytosol] + hydrogenphosphate [cytosol]. L-methionyl-L-alanine transport via ABC system, encoded by (U1U_RS12640 or U1U_RS12660) or (U1U_RS12635 or U1U_RS12670) or U1U_RS12655 or U1U_RS06725 or (U1U_RS12645 or U1U_RS09060 or U1U_RS12650). MetaNetX MNXR79907.
- ATP [cytosol] + Water [cytosol] + D-Methionine [extracellular space] => ADP [cytosol] + proton [cytosol] + D-Methionine [cytosol] + hydrogenphosphate [cytosol]. D-methionine transport via ABC system, encoded by (U1U_RS11875 or U1U_RS10025) and (U1U_RS10030 or U1U_RS11880) and unknown gene. MetaNetX MNXR3489.
- ATP [cytosol] + Water [cytosol] + L-Methionine Sulfoxide [extracellular space] => ADP [cytosol] + proton [cytosol] + L-Methionine Sulfoxide [cytosol] + hydrogenphosphate [cytosol]. L-methionine S-oxide transport via ABC system, encoded by (U1U_RS11875 or U1U_RS10025) and (U1U_RS11880 or U1U_RS10030) and unknown gene. MetaNetX MNXR3496.
- ATP [cytosol] + Water [cytosol] + L-methionine-R-sulfoxide [extracellular space] => ADP [cytosol] + proton [cytosol] + L-methionine-R-sulfoxide [cytosol] + hydrogenphosphate [cytosol]. L-methionine R-oxide transport via ABC system, encoded by (U1U_RS10025 or U1U_RS11875) and unknown gene and (U1U_RS11880 or U1U_RS10030). MetaNetX MNXR27805.
- ATP [cytosol] + Water [cytosol] + L-methionine [extracellular space] => ADP [cytosol] + proton [cytosol] + L-methionine [cytosol] + hydrogenphosphate [cytosol]. L-methionine transport via ABC system, encoded by 1158686.3.1195_23.peg or 1158686.3.1554_23.peg or 1158686.3.740_28.peg or 1158686.3.742_26.peg. MetaNetX MNXR3503.
- proton [extracellular space] + L-methionine [extracellular space] <=> proton [cytosol] + L-methionine [cytosol]. L-methionine reversible transport via proton symport, encoded by 1158686.3.386.peg.
- Menaquinone 8 [cytosol] <=> Menaquinone 8 [extracellular space]. Menaquinone Secretion/ Uptake (Menaquinone 8), no gene assigned.
- D-Mannitol [extracellular space] + Phosphoenolpyruvate [cytosol] => D-Mannitol 1-phosphate [cytosol] + Pyruvate [cytosol]. mannitol transport via PEP:Pyr PTS, encoded by unknown gene and U1U_RS05185 and U1U_RS05185 and U1U_RS05195 and U1U_RS13100. MetaNetX MNXR38088.
- ATP [cytosol] + Water [cytosol] + Mn2+ [extracellular space] => ADP [cytosol] + proton [cytosol] + Mn2+ [cytosol] + hydrogenphosphate [cytosol]. manganese transport via ABC system (EC 3.6.3.35), encoded by U1U_RS10975 and unknown gene and U1U_RS10970 and U1U_RS10965. MetaNetX MNXR19986.
- proton [extracellular space] + Mn2+ [extracellular space] => proton [cytosol] + Mn2+ [cytosol]. manganese transport in via proton symport, encoded by U1U_RS13205. MetaNetX MNXR69476.
- Menaquinone 7 [cytosol] => Menaquinone 7 [extracellular space]. Menaquinone 7 secretion, no gene assigned.
- proton [cytosol] + Nicotinate [cytosol] <=> proton [extracellular space] + Nicotinate [extracellular space]. Nicotinic acid transport by proton symport reversible, no gene assigned.
- proton [extracellular space] + Sodium [cytosol] => proton [cytosol] + Sodium [extracellular space]. sodium transport out via proton antiport, encoded by (U1U_RS12740 or U1U_RS06590 or U1U_RS10955) or (U1U_RS05905 and (U1U_RS12740 or U1U_RS06590 or U1U_RS10955)).
- proton [cytosol] + Nicotinamide [cytosol] <=> proton [extracellular space] + Nicotinamide [extracellular space]. Nicotinamide transport by proton symport reversible, no gene assigned. MetaNetX MNXR29121.
- Ammonium [extracellular space] <=> Ammonium [cytosol]. Transport of Ammonium ion (EC 3.2.1.18), no gene assigned. MetaNetX MNXR82602.
- ATP [cytosol] + Water [cytosol] + nickel [extracellular space] => ADP [cytosol] + proton [cytosol] + nickel [cytosol] + hydrogenphosphate [cytosol]. nickel transport via ABC system (EC 3.6.3.24), encoded by U1U_RS07860. MetaNetX MNXR19978.
- proton [extracellular space] + Nitrate [extracellular space] => proton [cytosol] + Nitrate [cytosol]. nitrate transport in via proton symport, encoded by U1U_RS06335. MetaNetX MNXR3846.
- Nitrite [cytosol] + Nitrate [extracellular space] => Nitrite [extracellular space] + Nitrate [cytosol]. nitrate transport in via nitrite antiport, encoded by 1158686.3.448_15.peg.
- O2 [extracellular space] => O2 [cytosol]. O2 transport in via diffusion, no gene assigned.
- ATP [cytosol] + Water [cytosol] + Lead [cytosol] => ADP [cytosol] + proton [cytosol] + Lead [extracellular space] + hydrogenphosphate [cytosol]. Lead (Pb+2) ABC transporter, encoded by U1U_RS07170. MetaNetX MNXR94339.
- Pimelate [extracellular space] <=> Pimelate [cytosol]. pimelate transport via diffusion, reversible, no gene assigned.
- ATP [cytosol] + Water [cytosol] + hydrogenphosphate [extracellular space] => ADP [cytosol] + proton [cytosol] + 2 hydrogenphosphate [cytosol]. phosphate transport via ABC system (EC 3.6.3.27), encoded by U1U_RS14700 and U1U_RS14695 and U1U_RS14710 and U1U_RS14705. MetaNetX MNXR4293.
- proton [extracellular space] + hydrogenphosphate [extracellular space] => proton [cytosol] + hydrogenphosphate [cytosol]. PIt6b irreversible, encoded by U1U_RS11130.
- 3 Sodium [extracellular space] + hydrogenphosphate [extracellular space] => 3 Sodium [cytosol] + hydrogenphosphate [cytosol]. PIt7ir, encoded by U1U_RS08410.
- Sodium [extracellular space] + (R)-Pantothenate [extracellular space] => Sodium [cytosol] + (R)-Pantothenate [cytosol]. Pantothenate sodium symporter, encoded by 1158686.3.2692_1.peg. MetaNetX MNXR103054.
- proton [cytosol] + Diphosphate [cytosol] => proton [extracellular space] + Diphosphate [extracellular space]. Diphosphate export via proton symport, encoded by U1U_RS11130. MetaNetX MNXR29077.
- L-proline [extracellular space] <=> L-proline [cytosol]. Transport of Proline via Pat4, encoded by U1U_RS10685. MetaNetX MNXR4457.
- proton [extracellular space] + L-proline [extracellular space] => proton [cytosol] + L-proline [cytosol]. L proline transport in via proton symport, encoded by U1U_RS10685.
- Sodium [extracellular space] + L-proline [extracellular space] => Sodium [cytosol] + L-proline [cytosol]. Na+/Proline-L Symporter, encoded by U1U_RS17685. MetaNetX MNXR103197.
- ATP [cytosol] + Water [cytosol] + Putrescine [extracellular space] => ADP [cytosol] + proton [cytosol] + hydrogenphosphate [cytosol] + Putrescine [cytosol]. Putrescine-ABC transport (EC 3.6.3.31), encoded by U1U_RS13190 and unknown genes and U1U_RS13175 and U1U_RS13180 and U1U_RS13185 and unknown gene. MetaNetX MNXR29076.
- proton [extracellular space] + Riboflavin [extracellular space] <=> proton [cytosol] + Riboflavin [cytosol]. riboflavin transport in via proton symport reversible, encoded by U1U_RS15165. MetaNetX MNXR4624.
- Phosphoenolpyruvate [cytosol] + Salicin [extracellular space] => Pyruvate [cytosol] + Salicin 6-phosphate [cytosol]. salicin transport via PEP:Pyr PTS, encoded by unknown gene and U1U_RS13100 and unknown genes. MetaNetX MNXR55898.
- Phosphoenolpyruvate [cytosol] + D-glucitol [extracellular space] => Pyruvate [cytosol] + D-Sorbitol 6-phosphate [cytosol]. D sorbitol transport via PEPPyr PTS, encoded by unknown gene and U1U_RS13100 and unknown genes. MetaNetX MNXR4785.
- proton [extracellular space] + L-serine [extracellular space] <=> proton [cytosol] + L-serine [cytosol]. L-serine reversible transport via proton symport, encoded by U1U_RS06585 or U1U_RS16485. MetaNetX MNXR104352.
- ATP [cytosol] + Water [cytosol] + Siroheme [extracellular space] => ADP [cytosol] + proton [cytosol] + hydrogenphosphate [cytosol] + Siroheme [cytosol]. Siroheme transport via ABC system, no gene assigned.
- proton [extracellular space] + sulfate [extracellular space] <=> proton [cytosol] + sulfate [cytosol]. sulfate transport in via proton symport, no gene assigned. MetaNetX MNXR4870.
- ATP [cytosol] + Water [cytosol] + Spermidine [extracellular space] => ADP [cytosol] + proton [cytosol] + hydrogenphosphate [cytosol] + Spermidine [cytosol]. spermidine transport via ABC system (EC 3.6.3.31), encoded by U1U_RS13180 and U1U_RS13175 and unknown gene and U1U_RS13185 and U1U_RS13190 and unknown genes. MetaNetX MNXR29075.
- proton [extracellular space] + Succinate [extracellular space] <=> proton [cytosol] + Succinate [cytosol]. succinate transport via proton symport, no gene assigned. MetaNetX MNXR4949.
- Phosphoenolpyruvate [cytosol] + Sucrose [extracellular space] => Pyruvate [cytosol] + Sucrose 6-phosphate [cytosol]. sucrose transport via PEP:Pyr PTS (EC 2.7.1.69), encoded by unknown gene and U1U_RS06290 and U1U_RS06290 and U1U_RS13100. MetaNetX MNXR4963.
- proton [extracellular space] + Thymidine [extracellular space] <=> proton [cytosol] + Thymidine [cytosol]. Thymidine Transport in via Proton Symport Reversible, encoded by U1U_RS10425. MetaNetX MNXR5042.
- Sodium [extracellular space] + Thymidine [extracellular space] => Sodium [cytosol] + Thymidine [cytosol]. Thymidine Transport in via Sodium Symport, encoded by U1U_RS09425. MetaNetX MNXR104819.
- ATP [cytosol] + Water [cytosol] + Thiamin [extracellular space] => ADP [cytosol] + proton [cytosol] + hydrogenphosphate [cytosol] + Thiamin [cytosol]. thiamine transport via ABC system, no gene assigned. MetaNetX MNXR5051.
- proton [cytosol] + Thiamin [extracellular space] <=> proton [extracellular space] + Thiamin [cytosol]. Thiamine Transport in via Proton Antiport, no gene assigned. MetaNetX MNXR104829.
- proton [extracellular space] + Trimethylamine N-oxide [extracellular space] <=> proton [cytosol] + Trimethylamine N-oxide [cytosol]. Trimethylamine N-oxide transport via proton symport, reversible, no gene assigned.
- proton [extracellular space] + trimethylamine [extracellular space] <=> proton [cytosol] + trimethylamine [cytosol]. Trimethylamine transport via proton symport, reversible, no gene assigned.
- Phosphoenolpyruvate [cytosol] + Trehalose [extracellular space] => Pyruvate [cytosol] + alpha,alpha-Trehalose 6-phosphate [cytosol]. trehalose transport via PEP:Pyr PTS (EC 2.7.1.69), encoded by unknown gene and U1U_RS10085 and U1U_RS13100 and U1U_RS10085. MetaNetX MNXR5126.
- proton [extracellular space] + uracil [extracellular space] => proton [cytosol] + uracil [cytosol]. uracil transport in via proton symport, encoded by U1U_RS13765.
- Urea [extracellular space] <=> Urea [cytosol]. Urea Transport via Facilitate Diffusion, encoded by U1U_RS05840. MetaNetX MNXR105156.
- proton [extracellular space] + Uridine [extracellular space] <=> proton [cytosol] + Uridine [cytosol]. Uridine Transport in via Proton Symport Reversible, encoded by U1U_RS10425. MetaNetX MNXR5310.
- Sodium [extracellular space] + Uridine [extracellular space] => Sodium [cytosol] + Uridine [cytosol]. Uridine Transport in via Sodium Symport, encoded by U1U_RS09425. MetaNetX MNXR105167.
- proton [extracellular space] + L-valine [extracellular space] <=> proton [cytosol] + L-valine [cytosol]. L-valine reversible transport via proton symport, encoded by U1U_RS08810 or U1U_RS09395 or U1U_RS14800. MetaNetX MNXR5323.
- Sodium [extracellular space] + L-valine [extracellular space] => Sodium [cytosol] + L-valine [cytosol]. L-Valine Transport in via Sodium Symport, encoded by 1158686.3.2145_27.peg. MetaNetX MNXR105189.
- proton [extracellular space] + Xanthine [extracellular space] => proton [cytosol] + Xanthine [cytosol]. xanthine transport in via proton symport, encoded by 1158686.3.1147.peg.
- ATP [cytosol] + Water [cytosol] + Zinc [extracellular space] => ADP [cytosol] + proton [cytosol] + hydrogenphosphate [cytosol] + Zinc [cytosol]. zinc transport via ABC system (EC 3.6.3.5), encoded by U1U_RS15840 and U1U_RS15835 and unknown gene. MetaNetX MNXR5385.
- L-glutamate [extracellular space] + Sodium [extracellular space] => L-glutamate [cytosol] + Sodium [cytosol]. Major Facilitator (Mfs) Tcdb:2.A.18.6.3, encoded by U1U_RS06125.
- formaldehyde [extracellular space] <=> formaldehyde [cytosol]. Free Diffusion, no gene assigned. MetaNetX MNXR99238.
- Chloride [extracellular space] <=> Chloride [cytosol]. Major Facilitator(MFS) TCDB:2.A.1.14.6, no gene assigned. MetaNetX MNXR1218.
- 7-Aminoclonazepam [extracellular space] <=> 7-Aminoclonazepam [cytosol]. 7-Aminoclonazepam transport, reversible, hypothetical reaction, no gene assigned.
- 7-Amino Nitrozepam [extracellular space] <=> 7-Amino Nitrozepam [cytosol]. 7-Amino Nitrozepam transport, reversible, hypothetical reaction, no gene assigned.
- Chloramphenicol [extracellular space] <=> Chloramphenicol [cytosol]. Chloramphenicol transport, reversible, hypothetical reaction, no gene assigned.
- Clonazepam [extracellular space] <=> Clonazepam [cytosol]. Clonazepam transport, reversible, hypothetical reaction, no gene assigned.
- Nitrosochloramphenicol [extracellular space] <=> Nitrosochloramphenicol [cytosol]. Nitrosochloramphenicol transport, reversible, hypothetical reaction, no gene assigned.
- Nitrazepam, Benzalin, Neozepam [extracellular space] <=> Nitrazepam, Benzalin, Neozepam [cytosol]. Nitrazepam transport, reversible, hypothetical reaction, no gene assigned.
- Adenosylcobalamin [extracellular space] + ATP [cytosol] + Water [cytosol] => Adenosylcobalamin [cytosol] + ADP [cytosol] + proton [cytosol] + hydrogenphosphate [cytosol]. Adenosylcobalamin transport via ABC system, encoded by 1158686.3.1351_55.peg or 1158686.3.237_55.peg. MetaNetX MNXR79875.
- Adenosylcobalamin [cytosol] => Adenosylcobalamin [extracellular space]. Release of B12 by SIMPle Diffusion, no gene assigned.
- ATP [cytosol] + Cob(I)alamin [extracellular space] + Water [cytosol] => ADP [cytosol] + Cob(I)alamin [cytosol] + proton [cytosol] + hydrogenphosphate [cytosol]. Cob(1)alamin transport via ABC system (EC 3.6.3.33), no gene assigned. MetaNetX MNXR81871.
- Cob(I)alamin [cytosol] => Cob(I)alamin [extracellular space]. Cobalamin secretion, no gene assigned.
- ATP [cytosol] + Cu2+ [extracellular space] + Water [cytosol] => ADP [cytosol] + Cu2+ [cytosol] + proton [cytosol] + hydrogenphosphate [cytosol]. Copper transport via ABC system (EC 3.6.3.4), encoded by U1U_RS07170. MetaNetX MNXR19990.
- ATP [cytosol] + Cu2+ [cytosol] + Water [cytosol] => ADP [cytosol] + Cu2+ [extracellular space] + proton [cytosol] + hydrogenphosphate [cytosol]. Copper export via ATPase (EC 3.6.3, 3.6.3.4), encoded by U1U_RS07170. MetaNetX MNXR19990.
- ATP [cytosol] + Water [cytosol] + potassium [extracellular space] => ADP [cytosol] + proton [extracellular space] + potassium [cytosol] + hydrogenphosphate [cytosol]. H+/K+ Gastric/Non-Gastric P-ATPase And ABC ATPase (EC 3.6.3.10, 3.6.3.12), encoded by (U1U_RS08275 or U1U_RS04815) or (U1U_RS08270 or U1U_RS04820) or (U1U_RS08280 or U1U_RS04810). MetaNetX MNXR100657.
- potassium [extracellular space] <=> potassium [cytosol]. potassium transport via uniport reversible (facilitated diffusion), no gene assigned. MetaNetX MNXR3189.
- proton [extracellular space] + potassium [cytosol] => proton [cytosol] + potassium [extracellular space]. potassium proton antiporter irreversible, encoded by U1U_RS13120.
- potassium [cytosol] + Ammonium [extracellular space] => potassium [extracellular space] + Ammonium [cytosol]. ammonium transport out via K+ antiport, encoded by U1U_RS04630. MetaNetX MNXR83450.
- ATP [cytosol] + Water [cytosol] + magnesium [extracellular space] => ADP [cytosol] + proton [cytosol] + magnesium [cytosol] + hydrogenphosphate [cytosol]. magnesium transport via ABC system (EC 3.6.3.2), no gene assigned. MetaNetX MNXR3513.
- magnesium [cytosol] <=> magnesium [extracellular space]. magnesium transport in/out via permease (no H+), encoded by U1U_RS06135 or U1U_RS06285. MetaNetX MNXR3516.
- ATP [cytosol] + Water [cytosol] + D-ribose [cytosol] => ADP [cytosol] + proton [cytosol] + hydrogenphosphate [cytosol] + D-ribose [extracellular space]. D-ribose transport out via ABC system, encoded by unknown genes and U1U_RS09220. MetaNetX MNXR69860.
- ATP [cytosol] + Water [cytosol] + D-ribose [extracellular space] => ADP [cytosol] + proton [cytosol] + hydrogenphosphate [cytosol] + D-ribose [cytosol]. D-ribose transport via ABC system (EC 3.6.3.17), encoded by unknown genes and U1U_RS09220 and unknown gene) or U1U_RS09225. MetaNetX MNXR69860.

Subsystem: Transport, extracellular